filtered-Reactions.tbl (DriesClose/Validation-PaRMMoSaHN): trehalose degradation V
Organism: an organism or community that the file does not name
5 reactions and 2 genes.

1. alpha-D-Glucose 1-phosphate 1,6-phosphomutase (rxn00704_c0), EC 5.4.2.2, 2.7.5.1
   Glucose-1-phosphate ⇌ D-glucose-6-phosphate  (cytosol)
   Genes: NOEMGP_11010

2. D-Ribose 1,5-phosphomutase (rxn00778_c0), EC 5.4.2.7, 2.7.5.6
   Ribose 1-phosphate ⇌ ribose-5-phosphate  (cytosol)
   Genes: NOEMGP_05600 or NOEMGP_11010

3. alpha-D-Hexose 1-phosphate 1,6-phosphomutase (rxn02379_c0), EC 5.4.2.2, 2.7.5.1
   alpha-D-Hexose 1-phosphate ⇌ alpha-D-Hexose 6-phosphate  (cytosol)
   Genes: NOEMGP_11010

4. alpha-D-glucose 1,6-phosphomutase (rxn12204_c0), EC 5.4.2.2, 2.7.5.1
   Glucose-1-phosphate ⇌ beta-D-Glucose 6-phosphate  (cytosol)
   Genes: NOEMGP_11010

5. D-Ribose 1,5-phosphomutase (rxn15115_c0), EC 5.4.2.7, 2.7.5.6
   Ribose 1-phosphate ⇌ alpha-D-Ribose 5-phosphate  (cytosol)
   Genes: NOEMGP_05600 or NOEMGP_11010